Pathway: Glycine, serine and threonine metabolism - Sulfolobus sp. S-194
KEGG pathway sull00260
Organism: Sulfolobus sp. S-194 (Prokaryotes > Archaea > Thermoproteota > Sulfolobus)
Derived from the reference map by orthology, which does not show that the pathway is active here.
Only part of this genome's gene assignments is listed here.
Class: Metabolism > Amino acid metabolism

Threonine biosynthesis, aspartate => homoserine => threonine (module M00018, partly present)
Step 1: L-Aspartate => 4-Phospho-L-aspartate. ATP + L-Aspartate <=> ADP + 4-Phospho-L-aspartate (R00480, EC 2.7.2.4). Catalysed by aspartate kinase: EWF20_08390.
Step 2: 4-Phospho-L-aspartate => L-Aspartate 4-semialdehyde. L-Aspartate 4-semialdehyde + Orthophosphate + NADP+ <=> 4-Phospho-L-aspartate + NADPH + H+ (R02291, EC 1.2.1.11). Catalysed by aspartate-semialdehyde dehydrogenase: asd (EWF20_08395).
Step 3: L-Aspartate 4-semialdehyde <=> L-Homoserine. Reaction R01773 or R01775.
Step 4: L-Homoserine => O-Phospho-L-homoserine. Reaction R01771.
Step 5: O-Phospho-L-homoserine => L-Threonine. O-Phospho-L-homoserine + H2O <=> L-Threonine + Orthophosphate (R01466, EC 4.2.3.1). Catalysed by threonine synthase: EWF20_08385.

Glycine cleavage system (module M00621, partly present)
Step 1: Glycine + Lipoylprotein => [Protein]-S8-aminomethyldihydrolipoyllysine + CO2. Reaction R03425.
Step 2: [Protein]-S8-aminomethyldihydrolipoyllysine + Tetrahydrofolate <=> Dihydrolipoylprotein + 5,10-Methylenetetrahydrofolate + Ammonia (R04125, EC 2.1.2.10). Catalysed by glycine cleavage system T protein (aminomethyltransferase): gcvT (EWF20_08205).
Step 3: Dihydrolipoylprotein => Lipoylprotein. Dihydrolipoylprotein + NAD+ <=> Lipoylprotein + NADH + H+ (R03815, EC 1.8.1.4). Catalysed by dihydrolipoyl dehydrogenase: EWF20_04820, EWF20_09525, EWF20_11975, EWF20_12065.
Step 4: From the substrate of step 2: Glycine + Tetrahydrofolate => Ammonia + 5,10-Methylenetetrahydrofolate. Glycine + Tetrahydrofolate + NAD+ <=> 5,10-Methylenetetrahydrofolate + Ammonia + CO2 + NADH + H+ (R01221, EC 1.4.1.27). Catalysed by dihydrolipoyl dehydrogenase: EWF20_04820, EWF20_09525, EWF20_11975, EWF20_12065; glycine cleavage system T protein (aminomethyltransferase): gcvT; glycine cleavage system H protein: gcvH (EWF20_08200), EWF20_12145, EWF20_12150.

Further reactions
  D-Glycerate => 2-Phospho-D-glycerate. D-Glycerate + ATP <=> 2-Phospho-D-glycerate + ADP (R08572, EC 2.7.1.165). Catalysed by glycerate 2-kinase: EWF20_12330.
